reductive TCA cycle I in an organism or community that the file does not name
Subsystem of BPE_RA7 (Devlin-Moyer/macaw), a genome-scale metabolic model of an organism or community that the file does not name. It holds 7 reactions and 9 genes.

reaction | equation | compartment | EC | gene rule | PMID
pyruvate, water dikinase;phosphoenolpyruvate synthetase | ATP + pyruvate + H2O -> AMP + phosphoenolpyruvate + 2 H+ + phosphate | system | 2.7.9.2 | BP1436 | -
phosphoenolpyruvate carboxylase | hydrogencarbonate + phosphoenolpyruvate -> oxaloacetate + phosphate | system | 4.1.1.31 | BP0215 | -
malate dehydrogenase;malate dehydrogenase (NAD);malate dehydrogenase (NAD-linked) | (S)-malate + NAD+ <-> NADH + oxaloacetate + H+ | system | 1.1.1.37 | BP2365 | -
succinyl-CoA synthetase;succinyl-CoA synthetase (ADP-forming);succinyl-CoA ligase;succinate-CoA ligase;Succinyl-CoA ligase | ATP + coenzyme A + succinate <-> ADP + phosphate + succinyl-CoA | system | 6.2.1.5 | BP2540 or BP2541 | -
fumarase;fumarase B;fumarate hydratase;fumarase C;;fumarase A | (S)-malate <-> fumarate + H2O | system | 4.2.1.2 | BP0248 | -
aconitase;citrate hydro-lyase (cis-aconitate-forming);aconitate hydratase;citrate dehydratase;Cytoplasmic aconitate hydratase | citrate <-> cis-aconitate + H2O | system | - | BP2014 or BP2021 or BP2369 | -
aconitate hydratase;D-threo-isocitrate hydro-lyase (cis-aconitate-forming);aconitase | cis-aconitate + H2O <-> D-threo-isocitrate | system | - | BP2014 or BP2021 | -